Lu2021_Ylipolytica_MODEL2109130007 (rpazuki/Organisms-Of-Interest): Reactions with no subsystem (part 3 of 11)
Organism: an organism or community that the file does not name
1780 reactions and 391 genes.

- raffinose => D-fructose + melibiose in the extracellular. raffinose invertase (EC 5.3.1.16), encoded by YIL162W. PMID 4967422. MetaNetX MNXR103420.
- H2O + turanose <=> D-fructose + D-glucose in the extracellular. alpha-glucosidase (EC 3.2.1.20), no gene assigned. MetaNetX MNXR130716. added after the Biolog update (PR #149); sabiork:11699;turanose_C Source
- ATP [cytoplasm] + H2O [cytoplasm] + taurocholic acid [cytoplasm] => ADP [cytoplasm] + H+ [cytoplasm] + phosphate [cytoplasm] + taurocholic acid [vacuole]. taurcholate via ABC system, encoded by YLL048C or YLL048C or YLL048C or YLL048C or YLL048C or YLL048C or YLL048C or YLL048C or YLL048C or YLL048C. PMID 9182565. MetaNetX MNXR104744.
- (R)-mevalonate [extracellular] <=> (R)-mevalonate [cytoplasm]. (R)-mevalonate transport, no gene assigned. PMID 15215118. MetaNetX MNXR105406.
- (R,R)-2,3-butanediol [cytoplasm] <=> (R,R)-2,3-butanediol [extracellular]. (R,R)-butanediol transport, no gene assigned. PMID 10938079. MetaNetX MNXR136615.
- 2-methylbutyl acetate [cytoplasm] => 2-methylbutyl acetate [extracellular]. 2-methylbutyl transport, no gene assigned. PMID 10653746. MetaNetX MNXR94808.
- gamma-aminobutyrate [extracellular] + H+ [extracellular] => gamma-aminobutyrate [cytoplasm] + H+ [cytoplasm]. 4-aminobutyrate transport, encoded by YDL210W or YDL210W or YDL210W or YDL210W or YDL210W or YOR348C or YDL210W or YOR348C or YDL210W. MetaNetX MNXR94994.
- 5-aminolevulinate [extracellular] + H+ [extracellular] => 5-aminolevulinate [cytoplasm] + H+ [cytoplasm]. 5-aminolevulinate transport, encoded by YDL210W or YDL210W or YDL210W or YDL210W or YDL210W or YDL210W or YDL210W. MetaNetX MNXR95061.
- 5-aminolevulinate [cytoplasm] <=> 5-aminolevulinate [mitochondrion]. 5-aminolevulinate transport, no gene assigned. MetaNetX MNXR95062.
- 5-formyltetrahydrofolic acid [extracellular] <=> 5-formyltetrahydrofolic acid [cytoplasm]. 5-formyltetrahydrofolic acid transport, no gene assigned. PMID 8573145. MetaNetX MNXR95074.
- 5-formyltetrahydrofolic acid + ATP + H2O => 10-formyl-THF + ADP + H+ + phosphate in the cytoplasm. 5-formyltetrahydrofolate:10-formyltetrahydrofolate isomerase, encoded by YER183C. MetaNetX MNXR99671.
- ethyl acetate [cytoplasm] => ethyl acetate [extracellular]. acetic ester transport, no gene assigned. PMID 10653746.
- adenine [extracellular] + H+ [extracellular] => adenine [cytoplasm] + H+ [cytoplasm]. adenine transport, encoded by YER056C or YGL186C. MetaNetX MNXR95446.
- adenine [cytoplasm] <=> adenine [mitochondrion]. adenine transport, no gene assigned. MetaNetX MNXR95445.
- adenosine [extracellular] + H+ [extracellular] => adenosine [cytoplasm] + H+ [cytoplasm]. adenosine transport, encoded by YAL022C. PMID 10827169. MetaNetX MNXR95461.
- ADP [cytoplasm] + ATP [mitochondrion] <=> ADP [mitochondrion] + ATP [cytoplasm]. ADP/ATP transporter, encoded by YBL030C or YBL030C or YBL030C. PMID 22672422, 7003152, 14998997. MetaNetX MNXR96123.
- ADP [peroxisome] + ATP [cytoplasm] + H+ [peroxisome] => ADP [cytoplasm] + ATP [peroxisome] + H+ [cytoplasm]. ADP/ATP transporter, encoded by YPR128C. MetaNetX MNXR96139.
- allantoate [extracellular] => allantoate [cytoplasm]. allantoate uniport, encoded by YJR152W or YJR152W or YJR152W or YJR152W or YJR152W. MetaNetX MNXR95773.
- allantoin [extracellular] => allantoin [cytoplasm]. allantoin uniport, encoded by YBL042C. MetaNetX MNXR95771.
- ammonium [extracellular] <=> ammonium [cytoplasm]. ammonia transport, encoded by YGR121C or YNL142W. PMID 12966084. MetaNetX MNXR101950.
- AMP [peroxisome] + ATP [cytoplasm] + H+ [peroxisome] => AMP [cytoplasm] + ATP [peroxisome] + H+ [cytoplasm]. AMP/ATP transporter, encoded by YPR128C. MetaNetX MNXR96125.
- biotin [extracellular] + H+ [extracellular] => biotin [cytoplasm] + H+ [cytoplasm]. biotin uptake, encoded by YGR065C or YGR065C or YGR065C or YGR065C or YGR065C or YGR065C or YGR065C. MetaNetX MNXR96334.
- CoA [cytoplasm] => CoA [mitochondrion]. coenzyme A transport, encoded by YHR002W. PMID 11158296. MetaNetX MNXR96815.
- CMP [mitochondrion] + CTP [cytoplasm] + H+ [cytoplasm] => CMP [cytoplasm] + CTP [mitochondrion] + H+ [mitochondrion]. CTP transport, encoded by YBR192W. PMID 16844075.
- CTP [mitochondrion] <=> CTP [mitochondrial membrane]. CTP transport, mitochondrion-mitochondrial membrane, encoded by YBR192W. MetaNetX MNXR96946.
- CTP + phosphatidate <=> diphosphate + H+ + CDP-diacylglycerol in the mitochondrion. CTP:phosphatidate cytidyltransferase (EC 2.7.7.41), encoded by YGR046W. KEGG R01799; MetaNetX MNXR107177. added after new annotation (PR #142)
- CMP [mitochondrion] + CTP [cytoplasm] + 2 H+ [cytoplasm] => CMP [cytoplasm] + CTP [mitochondrion] + 2 H+ [mitochondrion]. CTP/CMP antiport, encoded by YBR192W. PMID 16194150. MetaNetX MNXR96947.
- cytidine [extracellular] + H+ [extracellular] => cytidine [cytoplasm] + H+ [cytoplasm]. cytidine transport, encoded by YAL022C. PMID 10827170. MetaNetX MNXR97044.
- cytosine [extracellular] + H+ [extracellular] => cytosine [cytoplasm] + H+ [cytoplasm]. cytosine transport, encoded by YER056C or YGL186C. MetaNetX MNXR96929.
- (R)-lactate [extracellular] + H+ [extracellular] <=> (R)-lactate [cytoplasm] + H+ [cytoplasm]. D-lactate transport, encoded by YKL217W or YKL217W or YKL217W or YKL217W or YKL217W or YKL217W. MetaNetX MNXR97838.
- (R)-lactate [cytoplasm] + H+ [cytoplasm] => (R)-lactate [mitochondrion] + H+ [mitochondrion]. D-lactate transport, no gene assigned. PMID 14871487. MetaNetX MNXR97838.
- episterol [extracellular] <=> episterol [cytoplasm]. episterol transport, encoded by YOR328W or YOR328W or YOR328W or YOR328W or YOR328W. PMID 12077145. MetaNetX MNXR97944.
- episterol [cytoplasm] <=> episterol [endoplasmic reticulum membrane]. episterol transport, cytoplasm-ER membrane, no gene assigned. MetaNetX MNXR97944.
- episterol [endoplasmic reticulum membrane] <=> episterol [lipid particle]. episterol transport, ER membrane-lipid particle, no gene assigned. MetaNetX MNXR97944.
- ergosterol [extracellular] <=> ergosterol [cytoplasm]. ergosterol transport, encoded by YOR328W or YOR328W or YOR328W or YOR328W or YOR328W. PMID 12077145. MetaNetX MNXR97950.
- ergosterol + UDP-D-glucose => ergosterol 3-beta-D-glucoside + H+ + UDP in the cytoplasm. UDP-glucose:ergosterol glucosyltransferase (EC 2.4.1.173), encoded by YLR189C. PMID 10224056.
- ergosterol [cell envelope] <=> ergosterol [cytoplasm]. ergosterol transport, encoded by YOR328W or YOR328W or YOR328W or YOR328W or YOR328W. PMID 17434796. MetaNetX MNXR97950.
- ergosterol [endoplasmic reticulum] <=> ergosterol [cytoplasm]. ergosterol transport, no gene assigned. MetaNetX MNXR97950.
- ergosterol [cytoplasm] <=> ergosterol [lipid particle]. ergosterol transport, no gene assigned. MetaNetX MNXR97950.
- ergosterol [cytoplasm] <=> ergosterol [cell envelope]. ergosterol transport, encoded by YOR328W or YOR328W or YOR328W or YOR328W or YOR328W. MetaNetX MNXR97950.
- ergosterol [cytoplasm] <=> ergosterol [endoplasmic reticulum membrane]. ergosterol transport, cytoplasm-ER membrane, no gene assigned. MetaNetX MNXR97950.
- ergosterol [endoplasmic reticulum] <=> ergosterol [endoplasmic reticulum membrane]. ergosterol transport, ER-ER membrane, no gene assigned. MetaNetX MNXR97950.
- 0.0218472 1-phosphatidyl-1D-myo-inositol backbone + 0.0840428 ergosterol + 0.0215168 ergosterol ester backbone + 0.00467939 fatty acid backbone + 0.0188137 phosphatidyl-L-serine backbone + 0.0815139 phosphatidylcholine backbone + 0.0219072 phosphatidylethanolamine backbone + 0.021679 triglyceride backbone => lipid backbone in the cytoplasm. lipid backbone pseudoreaction, no gene assigned. pseudo-reaction part of the SLIMEr formalism (PR #112); units in mg/gDWh
- lipid backbone + lipid chain => lipid in the cytoplasm. lipid pseudoreaction - merge, no gene assigned. PMID 18687109. pseudo-reaction part of the SLIMEr formalism (PR #112); units in mg/gDWh
- ethanolamine [extracellular] <=> ethanolamine [cytoplasm]. ethanolamine transport, encoded by YGL077C. PMID 15201274. MetaNetX MNXR97974.
- FADH2 [mitochondrion] => FADH2 [cytoplasm]. fadH2 transport, encoded by YIL134W. PMID 8631763. MetaNetX MNXR99212.
- fecosterol [extracellular] <=> fecosterol [cytoplasm]. fecosterol transport, encoded by YOR328W or YOR328W or YOR328W or YOR328W or YOR328W. PMID 12077145. MetaNetX MNXR99529.
- fecosterol [cell envelope] <=> fecosterol [cytoplasm]. fecosterol transport, encoded by YOR328W or YOR328W or YOR328W or YOR328W or YOR328W. PMID 17434796. MetaNetX MNXR99529.
- fecosterol [cytoplasm] <=> fecosterol [endoplasmic reticulum membrane]. fecosterol transport, cytoplasm-ER membrane, no gene assigned. MetaNetX MNXR99529.
- fecosterol [endoplasmic reticulum membrane] <=> fecosterol [lipid particle]. fecosterol transport, ER membrane-lipid particle, no gene assigned. MetaNetX MNXR99529.
- folate [extracellular] <=> folate [cytoplasm]. folic acid transport, no gene assigned. PMID 15215118. MetaNetX MNXR105408.
- glutathione [extracellular] => glutathione [cytoplasm]. glutathione transport, encoded by YJL212C. PMID 10788431. MetaNetX MNXR100449.
- ATP [cytoplasm] + glutathione [cytoplasm] + H2O [cytoplasm] => ADP [cytoplasm] + glutathione [vacuole] + H+ [cytoplasm] + phosphate [cytoplasm]. reduced glutathione via ABC system, encoded by YLL048C or YLL048C or YLL048C or YLL048C or YLL048C or YLL048C or YLL048C or YLL048C or YLL048C or YLL048C. PMID 9729482. MetaNetX MNXR100447.
- glutathione [cytoplasm] <=> glutathione [vacuole]. glutathione transport, encoded by YLL048C or YLL048C or YLL048C or YLL048C or YLL048C or YLL048C or YLL048C or YLL048C or YLL048C or YLL048C. PMID 10790694. MetaNetX MNXR100449.
- glutathione + H2O => L-cysteinylglycine + L-glutamate in the cytoplasm. (5-glutamyl)-peptide:amino-acid 5-glutamyltransferase (EC 3.4.-.-), encoded by YBR281C and YNL191W. KEGG R03916; MetaNetX MNXR108524. added after new annotation (PR #142)
- glutathione => L-cysteinylglycine + 5-oxo-L-proline in the cytoplasm. Glutathione-specific gamma-glutamylcyclotransferase (Gamma-GCG) (EC 4.3.2.-), encoded by YER163C. KEGG R11861. added after new annotation (PR #142)
- ATP + 2 H2O + 5-oxo-L-proline => ADP + H+ + L-glutamate + phosphate in the cytoplasm. 5-oxo-L-proline amidohydrolase (ATP-hydrolysing) (EC 3.5.2.9), encoded by YKL215C. KEGG R00251; MetaNetX MNXR102200. added after new annotation (PR #142)
- glutathione + RX <=> HX + R-S-glutathione in the cytoplasm. Glutathione S-transferase 1 (EC 2.5.1.18) (GST-I), encoded by YMR250W or YKR078W. KEGG R03522; MetaNetX MNXR108227. added after new annotation (PR #142)
- 2 glutathione + dehydroascorbate <=> glutathione disulfide + ascorbate in the cytoplasm. glutathione:dehydroascorbate oxidoreductase (EC 2.5.1.18, 1.8.5.1), encoded by YKR078W. KEGG R01108; MetaNetX MNXR100442. added after new annotation (PR #142)
- glutathione [cytoplasm] <=> glutathione [endoplasmic reticulum]. glutathione transport, no gene assigned. added after Gapfilling (PR #185); MNXR100449
- 1-(sn-glycero-3-phospho)-1D-myo-inositol [extracellular] <=> 1-(sn-glycero-3-phospho)-1D-myo-inositol [cytoplasm]. glycero-3-phospho-1-inositol transport, encoded by YCR098C. PMID 15145930. MetaNetX MNXR99888.
- 1-(sn-glycero-3-phospho)-1D-myo-inositol [cell envelope] <=> 1-(sn-glycero-3-phospho)-1D-myo-inositol [cytoplasm]. 1-(sn-glycero-3-phospho)-1D-myo-inositol transport, cell envelope-cytoplasm, encoded by YCR098C. MetaNetX MNXR99888.
- sn-glycero-3-phosphocholine [extracellular] <=> sn-glycero-3-phosphocholine [cytoplasm]. glycero-3-phosphocholine transport, encoded by YCR098C. PMID 15145930. MetaNetX MNXR99874.
- sn-glycero-3-phosphocholine [endoplasmic reticulum membrane] <=> sn-glycero-3-phosphocholine [cytoplasm]. sn-glycero-3-phosphocholine transport, ER membrane-cytoplasm, no gene assigned. MetaNetX MNXR99874.
- sn-glycero-3-phosphocholine [cell envelope] <=> sn-glycero-3-phosphocholine [cytoplasm]. sn-glycero-3-phosphocholine transport, cell envelope-cytoplasm, encoded by YCR098C. MetaNetX MNXR99874.
- glycogen [cytoplasm] => glycogen [vacuole]. glycogen vacuolar 'transport' via autophagy, no gene assigned. PMID 11486014. MetaNetX MNXR100211.
- GDP [mitochondrion] + GTP [cytoplasm] + H+ [cytoplasm] => GDP [cytoplasm] + GTP [mitochondrion] + H+ [mitochondrion]. GTP/GDP translocase, encoded by YDL198C. PMID 14998997. MetaNetX MNXR100461.
- guanine [extracellular] + H+ [extracellular] <=> guanine [cytoplasm] + H+ [cytoplasm]. guanine transport, encoded by YER056C or YGL186C. MetaNetX MNXR100466.
- guanine [cytoplasm] <=> guanine [mitochondrion]. guanine transport, no gene assigned. MetaNetX MNXR100465.
- H+ [extracellular] + myo-inositol [extracellular] => H+ [cytoplasm] + myo-inositol [cytoplasm]. inositol transport, encoded by YOL103W. MetaNetX MNXR100841.
- myo-inositol [cytoplasm] <=> myo-inositol [endoplasmic reticulum membrane]. myo-inositol transport, cytoplasm-ER membrane, no gene assigned. MetaNetX MNXR100848.
- myo-inositol + UDP-D-galactose => H+ + UDP + alpha-D-galactosyl-(1->3)-1D-myo-inositol in the cytoplasm. UDP-alpha-D-galactose:myo-inositol 3-alpha-D-galactosyltransferase;UDP-galactose:myo-inositol 1-alpha-D-galactosyltransferase (EC 2.4.1.123), encoded by Yarrowia_lipolytica@Seq_813. KEGG R01192; MetaNetX MNXR100773.
- iron(2+) [extracellular] => iron(2+) [cytoplasm]. iron (II) transport, encoded by YMR058W or YMR058W. PMID 9115232. MetaNetX MNXR99505.
- isoamyl acetate [cytoplasm] => isoamyl acetate [extracellular]. isoamyl acetate transport, no gene assigned. PMID 10653746. MetaNetX MNXR100774.
- isobutyl acetate [cytoplasm] => isobutyl acetate [extracellular]. isobutyl acetate transport, no gene assigned. PMID 10653746. MetaNetX MNXR100779.
- isopentenyl diphosphate [cytoplasm] <=> isopentenyl diphosphate [mitochondrion]. isopentenyl diphosphate transport, no gene assigned. PMID 11583838. MetaNetX MNXR100876.
- H+ [extracellular] + L-arginine [extracellular] <=> H+ [cytoplasm] + L-arginine [cytoplasm]. L-arganine transport, encoded by YDR508C or YDR508C or YDR508C or YDR508C or YDR508C or YNL268W or YDR508C or YDR508C. MetaNetX MNXR95953.
- H+ [vacuole] + L-arginine [cytoplasm] => H+ [cytoplasm] + L-arginine [vacuole]. L-arganine transport, encoded by YOL092W. PMID 15572352. MetaNetX MNXR95954.
- L-arginine [vacuole] <=> L-arginine [cytoplasm]. Probable vacuolar amino acid transporter YPQ3 (PQ-loop repeat-containing protein 3) (Protein RTC2) (Restriction of telomere capping protein 2), encoded by YOL092W or YDR352W. added after new annotation (PR #142)
- H+ [cytoplasm] + L-arginine [cytoplasm] => H+ [mitochondrion] + L-arginine [mitochondrion]. arginine transport, encoded by YOL092W. PMID 9874237. MetaNetX MNXR95953.
- ADP + H+ + N(omega)-phospho-L-arginine <=> ATP + L-arginine in the cytoplasm. ATP:L-arginine Nomega-phosphotransferase (EC 2.7.3.3), no gene assigned. KEGG R00554; MetaNetX MNXR95943. added after the Biolog update (PR #149); rhea:22940;N(omega)-phospho-L-arginine_P Source
- H+ [extracellular] + L-asparagine [extracellular] <=> H+ [cytoplasm] + L-asparagine [cytoplasm]. L-asparagine transport, encoded by YDR508C or YDR508C or YDR508C or YDR508C or YDR508C or YDR508C or YDR508C or YPL265W. PMID 8660458. MetaNetX MNXR96066.
- H+ [vacuole] + L-asparagine [cytoplasm] => H+ [cytoplasm] + L-asparagine [vacuole]. L-asparagine transport, encoded by YJR001W. PMID 11274162. MetaNetX MNXR96067.
- L-asparagine [cytoplasm] => L-asparagine [mitochondrion]. asparagine transport, encoded by YDR508C or YDR508C or YDR508C or YDR508C or YDR508C or YDR508C or YDR508C. MetaNetX MNXR96069.
- (R)-carnitine [extracellular] <=> (R)-carnitine [cytoplasm]. L-carnitine transport, encoded by YBR132C. MetaNetX MNXR96906.
- (R)-carnitine [cytoplasm] => (R)-carnitine [peroxisome]. carnitine transport, no gene assigned. MetaNetX MNXR96906.
- (R)-carnitine [cytoplasm] + O-acetylcarnitine [peroxisome] => (R)-carnitine [peroxisome] + O-acetylcarnitine [cytoplasm]. carnitine-acetylcarnitine carrier, no gene assigned. MetaNetX MNXR96898.
- (R)-carnitine [mitochondrion] + O-acetylcarnitine [cytoplasm] => (R)-carnitine [cytoplasm] + O-acetylcarnitine [mitochondrion]. carnithine-acetylcarnithine carrier, encoded by YOR100C. MetaNetX MNXR96898.
- O-acetylcarnitine [cytoplasm] => O-acetylcarnitine [mitochondrion]. O-acetylcarnintine transport into mitochondria, encoded by YOR100C. MetaNetX MNXR95412.
- H+ [vacuole] + L-cystine [vacuole] => H+ [cytoplasm] + L-cystine [cytoplasm]. L-cystine transport, encoded by YCR075C. PMID 11689434. MetaNetX MNXR101034.
- H+ [extracellular] + L-glutamine [extracellular] <=> H+ [cytoplasm] + L-glutamine [cytoplasm]. L-glutamine transport, encoded by YDR508C or YDR508C or YDR508C or YDR508C or YDR508C or YDR508C or YDR508C or YPL265W. MetaNetX MNXR100260.
- H2O + L-glutamine => ammonium + L-glutamate in the cytoplasm. glutaminase, encoded by YMR095C. PMID 3309138. MetaNetX MNXR100030.
- H+ [vacuole] + L-glutamine [cytoplasm] => H+ [cytoplasm] + L-glutamine [vacuole]. L-glutamine transport, encoded by YJR001W. PMID 11274162. MetaNetX MNXR100262.
- L-glutamine [cytoplasm] <=> L-glutamine [nucleus]. L-glutamine transport, no gene assigned. MetaNetX MNXR100259.
- L-glutamine [cytoplasm] <=> L-glutamine [mitochondrion]. L-glutamine transport, no gene assigned. added after Gapfilling (PR #185); MNXR100259
- ATP + H2O + L-glutamyl-tRNA(Gln) + L-glutamine => ADP + 2 H+ + L-glutamate + phosphate + Gln-tRNA(Gln) in the mitochondrion. Glutamyl-tRNA(Gln) amidotransferase subunit B, mitochondrial (Glu-AdT subunit B) (EC 6.3.5.-) (Cytochrome c oxidase assembly factor PET112), encoded by YBL080C. added after new annotation (PR #142)
- H+ [extracellular] + L-histidine [extracellular] <=> H+ [cytoplasm] + L-histidine [cytoplasm]. L-histidine transport, encoded by YDR508C or YDR508C or YDR508C or YDR508C or YDR508C or YDR508C or YDR508C. MetaNetX MNXR100645.
- L-histidine + S-adenosyl-L-methionine => H+ + N(pros)-methyl-L-histidine + S-adenosyl-L-homocysteine in the cytoplasm. hnRNP arginine N-methyltransferase (EC 2.1.1.-), encoded by YBR034C. PMID 8647869. KEGG R01159; MetaNetX MNXR95957.
- H+ [vacuole] + L-histidine [cytoplasm] => H+ [cytoplasm] + L-histidine [vacuole]. L-histidine transport, vacuolar, encoded by YMR088C or YGR224W or YGR224W or YOL092W or YMR088C. PMID 15572352. MetaNetX MNXR100647.
- L-histidine [vacuole] <=> L-histidine [cytoplasm]. Probable vacuolar amino acid transporter YPQ3 (PQ-loop repeat-containing protein 3) (Protein RTC2) (Restriction of telomere capping protein 2), encoded by YOL092W or YDR352W. added after new annotation (PR #142)
- L-histidine [cytoplasm] => L-histidine [mitochondrion]. L-histidine transport, mitochondrial, encoded by YOL092W. MetaNetX MNXR100649.
- H+ [extracellular] + L-isoleucine [extracellular] <=> H+ [cytoplasm] + L-isoleucine [cytoplasm]. L-isoleucine transport, encoded by YDR508C or YDR508C or YDR508C or YDR508C or YDR508C or YDR508C or YDR508C. MetaNetX MNXR100822.
- H+ [vacuole] + L-isoleucine [cytoplasm] => H+ [cytoplasm] + L-isoleucine [vacuole]. L-isoleucine transport, encoded by YJR001W. PMID 11274162. MetaNetX MNXR100825.
- (S)-lactate [extracellular] + H+ [extracellular] => (S)-lactate [cytoplasm] + H+ [cytoplasm]. L-lactate transport, encoded by YKL217W or YKL217W or YKL217W or YKL217W or YKL217W or YKL217W. PMID 10198029. MetaNetX MNXR101277.
- H+ [extracellular] + L-leucine [extracellular] <=> H+ [cytoplasm] + L-leucine [cytoplasm]. L-leucine transport, encoded by YDR508C or YDR508C or YDR508C or YDR508C or YDR508C or YDR508C or YDR508C. MetaNetX MNXR101055.
- H+ [vacuole] + L-leucine [cytoplasm] => H+ [cytoplasm] + L-leucine [vacuole]. L-leucine transport, vacuoluar, encoded by YJR001W. PMID 11274162. MetaNetX MNXR101058.
- H+ [extracellular] + L-lysine [extracellular] <=> H+ [cytoplasm] + L-lysine [cytoplasm]. L-lysine transport, encoded by YDR508C or YDR508C or YDR508C or YDR508C or YDR508C or YNL268W or YDR508C or YDR508C. MetaNetX MNXR101266.
- H+ [vacuole] + L-lysine [cytoplasm] => H+ [cytoplasm] + L-lysine [vacuole]. L-lysine transport, encoded by YMR088C or YGR224W or YGR224W or YOL092W or YMR088C. PMID 15572352. MetaNetX MNXR101267.
- L-lysine [vacuole] <=> L-lysine [cytoplasm]. Probable vacuolar amino acid transporter YPQ3 (PQ-loop repeat-containing protein 3) (Protein RTC2) (Restriction of telomere capping protein 2), encoded by YOL092W or YDR352W. added after new annotation (PR #142)
- L-lysine [cytoplasm] => L-lysine [mitochondrion]. lysine transport, encoded by YOL092W. MetaNetX MNXR101269.
- H+ [extracellular] + L-phenylalanine [extracellular] <=> H+ [cytoplasm] + L-phenylalanine [cytoplasm]. L-phenylalanine transport, encoded by YDR508C or YDR508C or YDR508C or YDR508C or YDR508C or YDR508C or YDR508C. MetaNetX MNXR102635.
- L-phenylalanine [cytoplasm] => L-phenylalanine [mitochondrion]. phenylalanine transport, no gene assigned. MetaNetX MNXR102637.
- H+ [extracellular] + L-proline [extracellular] <=> H+ [cytoplasm] + L-proline [cytoplasm]. L-proline transport, encoded by YDR508C or YDR508C or YDR508C or YDR508C or YDR508C or YOR348C or YDR508C or YDR508C or YOR348C. MetaNetX MNXR103211.
- L-proline [cytoplasm] <=> L-proline [mitochondrion]. L-proline transport, no gene assigned. MetaNetX MNXR103213.
- ATP + L-proline + tRNA(Pro) => AMP + diphosphate + Pro-tRNA(Pro) in the mitochondrion. L-proline:tRNA(Pro) ligase (AMP-forming) (EC 6.1.1.15), encoded by YER087W. KEGG R03661; MetaNetX MNXR103208. added after new annotation (PR #142)
- H+ [extracellular] + L-serine [extracellular] <=> H+ [cytoplasm] + L-serine [cytoplasm]. L-serine transport, encoded by YDR508C or YDR508C or YFL055W or YDR508C or YDR508C or YDR508C or YDR105C or YDR508C or YDR508C or YPL265W. MetaNetX MNXR104352.
- L-serine [cytoplasm] <=> L-serine [endoplasmic reticulum]. L-serine transport, encoded by YDR508C or YDR508C or YDR508C or YDR508C or YDR508C or YDR508C or YDR508C. MetaNetX MNXR104354.
- L-serine [cytoplasm] <=> L-serine [mitochondrion]. serine transport, encoded by YDR508C or YDR508C or YDR508C or YDR508C or YDR508C or YDR508C or YDR508C. MetaNetX MNXR104354.
- L-serine [cytoplasm] <=> L-serine [endoplasmic reticulum membrane]. L-serine transport, cytoplasm-ER membrane, encoded by YDR508C or YDR508C or YDR508C or YDR508C or YDR508C or YDR508C or YDR508C. MetaNetX MNXR104354.
- H+ [extracellular] + L-threonine [extracellular] <=> H+ [cytoplasm] + L-threonine [cytoplasm]. L-threonine transport, encoded by YDR508C or YDR508C or YDR508C or YDR508C or YDR508C or YDR508C or YDR508C. PMID 9489675. MetaNetX MNXR104850.
- L-threonine [cytoplasm] => L-threonine [mitochondrion]. threonine transport, encoded by YDR508C or YDR508C or YDR508C or YDR508C or YDR508C or YDR508C or YDR508C. MetaNetX MNXR104852.
- ATP + bicarbonate + L-threonine => diphosphate + H2O + L-Threonylcarbamoyladenylate in the cytoplasm. ATP:L-threonyl,bicarbonate adenylyltransferase (EC 2.7.7.87), encoded by YGL169W. KEGG R10463; MetaNetX MNXR113802. added after new annotation (PR #142)
- L-threonine [cytoplasm] <=> L-threonine [vacuole]. L-threonine transport, vacuoluar, no gene assigned. added after the Biolog update (PR #149); L-threonine_N Source
- H+ [extracellular] + L-tryptophan [extracellular] <=> H+ [cytoplasm] + L-tryptophan [cytoplasm]. L-tryptophan transport, encoded by YDR508C or YDR508C or YDR508C or YDR508C or YDR508C or YDR508C or YDR508C. PMID 9573211. MetaNetX MNXR104950.
- L-tryptophan [cytoplasm] => L-tryptophan [mitochondrion]. tryptophan transport, no gene assigned. MetaNetX MNXR104949.
- H+ [extracellular] + L-tyrosine [extracellular] <=> H+ [cytoplasm] + L-tyrosine [cytoplasm]. L-tyrosine transport, encoded by YDR508C or YDR508C or YDR508C or YDR508C or YDR508C or YDR508C or YDR508C. MetaNetX MNXR105003.
- H+ [vacuole] + L-tyrosine [cytoplasm] => H+ [cytoplasm] + L-tyrosine [vacuole]. L-tyrosine transport, encoded by YJR001W. PMID 15572352. MetaNetX MNXR105005.
- L-tyrosine [cytoplasm] => L-tyrosine [mitochondrion]. tyrosine transport, no gene assigned. MetaNetX MNXR105002.
- L-tyrosine [cytoplasm] <=> L-tyrosine [peroxisome]. tyrosine transport, no gene assigned. MetaNetX MNXR105002.
- H+ [extracellular] + L-valine [extracellular] <=> H+ [cytoplasm] + L-valine [cytoplasm]. L-valine transport, encoded by YDR508C or YDR508C or YDR508C or YDR508C or YDR508C or YDR508C or YDR508C. MetaNetX MNXR105188.
- L-valine [cytoplasm] <=> L-valine [mitochondrion]. valine transport, no gene assigned. MetaNetX MNXR105190.
- lanosterol [extracellular] <=> lanosterol [cytoplasm]. lanosterol transport, encoded by YOR328W or YOR328W or YOR328W or YOR328W or YOR328W. PMID 12077145. MetaNetX MNXR101014.
- lanosterol [cytoplasm] <=> lanosterol [endoplasmic reticulum membrane]. lanosterol transport, cytoplasm-ER membrane, no gene assigned. MetaNetX MNXR101014.
- lanosterol [endoplasmic reticulum membrane] <=> lanosterol [lipid particle]. lanosterol transport, ER membrane-lipid particle, no gene assigned. MetaNetX MNXR101014.
- NAD [cytoplasm] => NAD [mitochondrion]. NAD transport, encoded by YIL006W. PMID 16291748, 9169870. MetaNetX MNXR101900.
- dAMP [mitochondrion] + NAD [cytoplasm] => dAMP [cytoplasm] + NAD [mitochondrion]. NAD transport, encoded by YIL006W. PMID 16291748.
- AMP [mitochondrion] + NAD [cytoplasm] => AMP [cytoplasm] + NAD [mitochondrion]. NAD transport, encoded by YIL006W. PMID 16291748.
- dGMP [mitochondrion] + NAD [cytoplasm] => dGMP [cytoplasm] + NAD [mitochondrion]. NAD transport, encoded by YIL006W. PMID 16291748.
- nicotinate [extracellular] <=> nicotinate [cytoplasm]. nicotinate transport, encoded by YGR260W or YGR260W or YGR260W or YGR260W or YGR260W or YGR260W or YGR260W or YGR260W or YGR260W or YGR260W or YGR260W or YGR260W or YGR260W. PMID 10869563. MetaNetX MNXR101808.
- H+ [cytoplasm] + nicotinate [cytoplasm] <=> H+ [mitochondrion] + nicotinate [mitochondrion]. nicotinate transport, no gene assigned. added after Gapfilling (PR #185); MNXR101858
- H+ [cytoplasm] + ornithine [mitochondrion] => H+ [mitochondrion] + ornithine [cytoplasm]. ornithine transport, encoded by YOR130C. PMID 10428783. MetaNetX MNXR102225.
- (R)-pantothenate [extracellular] + H+ [extracellular] <=> (R)-pantothenate [cytoplasm] + H+ [cytoplasm]. pantothenate transport, encoded by YCR028C. MetaNetX MNXR103053.
- phenethyl acetate [cytoplasm] => phenethyl acetate [extracellular]. phenethyl acetate transport, no gene assigned. PMID 10653746. MetaNetX MNXR102622.
- H+ [extracellular] + phosphate [extracellular] <=> H+ [cytoplasm] + phosphate [cytoplasm]. phosphate transport, encoded by YCR037C or YBR296C or YML123C or YML123C. MetaNetX MNXR102872.
- H+ [cytoplasm] + phosphate [cytoplasm] => H+ [mitochondrion] + phosphate [mitochondrion]. phosphate transport, encoded by YER053C or YER053C. MetaNetX MNXR102872.
- H+ [extracellular] + potassium [extracellular] <=> H+ [cytoplasm] + potassium [cytoplasm]. potassium transport, encoded by YDR456W or YJL129C. PMID 3043197.
- sodium [vacuole] + potassium [vacuole] + chloride [vacuole] <=> potassium [cytoplasm] + sodium [cytoplasm] + chloride [cytoplasm]. Vacuolar cation-chloride cotransporter 1 (Vacuolar homolog of CCC family protein 1) (EC 3.6.3.7), encoded by YBR235W. added after new annotation (PR #142)
- chloride [Golgi] <=> chloride [cytoplasm]. Anion/proton exchange transporter GEF1 (CLC protein GEF1) (ClC-A) (ClC-Y1) (Voltage-gated chloride channel) [Cleaved into: GEF1 N-terminal; GEF1 C-terminal], encoded by YJR040W. added after new annotation (PR #142)
- chloride [extracellular] <=> chloride [cytoplasm]. chloride transport, encoded by YNL275W. MetaNetX MNXR96797. added for BiomassUpdate (PR #174)
- H+ [cytoplasm] + putrescine [extracellular] <=> H+ [extracellular] + putrescine [cytoplasm]. putrescine transport, encoded by YLL028W or YLL028W. PMID 9920864. MetaNetX MNXR103341.
- H+ [vacuole] + putrescine [cytoplasm] <=> H+ [cytoplasm] + putrescine [vacuole]. putrescine transport, encoded by YLL028W or YLL028W. PMID 11171066. MetaNetX MNXR103341.
- H+ [extracellular] + pyridoxine [extracellular] <=> H+ [cytoplasm] + pyridoxine [cytoplasm]. pyridoxine symport, encoded by YGL186C. PMID 12649274.
- H+ [extracellular] + S-adenosyl-L-methionine [extracellular] => H+ [cytoplasm] + S-adenosyl-L-methionine [cytoplasm]. S-adenosyl-L-methionine transport, encoded by YDR508C or YDR508C or YDR508C or YDR508C or YDR508C or YDR508C or YDR508C. MetaNetX MNXR95810.
- 2-(3-amino-3-carboxypropyl)-L-histidine + S-adenosyl-L-methionine => 2-[3-carboxy-3-(methylammonio)propyl]-L-histidine + H+ + S-adenosyl-L-homocysteine in the cytoplasm. diphthine synthase (EC 2.1.1.314), encoded by YLR172C. PMID 1508200. KEGG R04481; MetaNetX MNXR108915.
- S-adenosyl-L-methionine [cytoplasm] <=> S-adenosyl-L-methionine [mitochondrion]. S-adenosyl-L-methionine transport, encoded by YNL003C. PMID 14609944. MetaNetX MNXR95809.
- 2 S-adenosyl-L-methionine + Protein N6-(octanoyl)lysine + 2 Sulfur donor <=> 2 L-methionine + Protein N6-(lipoyl)lysine + 2 5'-Deoxyadenosine in the mitochondrion. protein N6-(octanoyl)lysine:sulfur sulfurtransferase (EC 2.8.1.8), encoded by YOR196C. KEGG R07767; MetaNetX MNXR111355. added after new annotation (PR #142)
- L-methionine [mitochondrion] => L-methionine [cytoplasm]. methionine transport, encoded by YDR508C or YDR508C or YDR508C or YDR508C or YDR508C or YDR508C or YDR508C. MetaNetX MNXR101493.
- octanoyl-ACP + 2 S-adenosyl-L-methionine + 2 Sulfur donor <=> 2 L-methionine + Lipoyl-[acp] + 2 5'-Deoxyadenosine in the mitochondrion. octanoyl-[acp]:sulfur sulfurtransferase (EC 2.8.1.8), encoded by YOR196C. KEGG R07768; MetaNetX MNXR111356. added after new annotation (PR #142)
- Apoprotein + Lipoyl-[acp] <=> ACP1 + Protein N6-(lipoyl)lysine in the mitochondrion. lipoyl-[acp]:protein N6-lipoyltransferase (EC 2.3.1.181), encoded by YLR239C. KEGG R07769; MetaNetX MNXR111357. added after new annotation (PR #142)
- octanoyl-ACP + Apoprotein <=> ACP1 + Protein N6-(octanoyl)lysine in the mitochondrion. octanoyl-[acp]:protein N6-octanoyltransferase (EC 2.3.1.181), encoded by YLR239C. KEGG R07766; MetaNetX MNXR111354. added after new annotation (PR #142)
- oxygen + S-adenosyl-L-methionine + zymosterol => ergosta-5,7,22,24(28)-tetraen-3beta-ol + H+ + 2 H2O + S-adenosyl-L-homocysteine in the cytoplasm. cholestenol delta-isomerase, lumped reaction, no gene assigned. MetaNetX MNXR96688.
- ergosta-5,7,22,24(28)-tetraen-3beta-ol [cytoplasm] <=> ergosta-5,7,22,24(28)-tetraen-3beta-ol [endoplasmic reticulum]. ergosta-5,6,22,24,(28)-tetraen-3beta-ol transport, no gene assigned. MetaNetX MNXR97951.
- ergosta-5,7,22,24(28)-tetraen-3beta-ol [extracellular] <=> ergosta-5,7,22,24(28)-tetraen-3beta-ol [cytoplasm]. ergosta-5,7,22,24(28)-tetraen-3beta-ol transport, no gene assigned. MetaNetX MNXR97951.
- S-adenosyl-L-methionine [cytoplasm] <=> S-adenosyl-L-methionine [endoplasmic reticulum membrane]. S-adenosyl-L-methionine transport, cytoplasm-ER membrane, no gene assigned. MetaNetX MNXR95809.
- S-adenosyl-L-methionine [cytoplasm] <=> S-adenosyl-L-methionine [nucleus]. S-adenosyl-L-methionine transport, no gene assigned. added after Gapfilling (PR #185); MNXR95809
- S-adenosyl-L-methionine + L-lysine-[histone] <=> H+ + S-adenosyl-L-homocysteine + N6-methyl-L-lysine-[histone] in the nucleus. S-Adenosyl-L-methionine:histone-L-lysine N6-methyltransferase (EC 2.1.1.43), encoded by YJL168C or YHR119W or YDR440W or YHR119W. KEGG R03938; MetaNetX MNXR108541. added after new annotation (PR #142)
- S-adenosyl-L-methionine + (R)-noradrenaline => H+ + S-adenosyl-L-homocysteine + L-Normetanephrine in the cytoplasm. S-Adenosyl-L-methionine:catechol O-methyltransferase (EC 2.1.1.6), encoded by Yarrowia_lipolytica@Seq_990. KEGG R02534; MetaNetX MNXR104267.
- S-adenosyl-L-methionine + (R)-adrenaline => H+ + S-adenosyl-L-homocysteine + L-Metanephrine in the cytoplasm. S-Adenosyl-L-methionine:catechol O-methyltransferase (EC 2.1.1.6), encoded by Yarrowia_lipolytica@Seq_990. KEGG R02920; MetaNetX MNXR107826.
- S-adenosyl-L-methionine + dopamine => H+ + S-adenosyl-L-homocysteine + 3-methoxytyramine in the cytoplasm. S-Adenosyl-L-methionine:catechol O-methyltransferase (EC 2.1.1.6), encoded by Yarrowia_lipolytica@Seq_990. KEGG R04301; MetaNetX MNXR97752.
- S-adenosyl-L-methionine + 3,4-dihydroxymandelic acid => H+ + S-adenosyl-L-homocysteine + vanillylmandelic acid in the cytoplasm. S-Adenosyl-L-methionine:catechol O-methyltransferase (EC 2.1.1.6), encoded by Yarrowia_lipolytica@Seq_990. KEGG R04887; MetaNetX MNXR109193.
- H+ [extracellular] + S-methyl-L-methionine [extracellular] => H+ [cytoplasm] + S-methyl-L-methionine [cytoplasm]. S-methylmethionine permease, encoded by YDR508C or YDR508C or YDR508C or YDR508C or YDR508C or YDR508C or YDR508C. MetaNetX MNXR101658.
- H+ [extracellular] + sodium [cytoplasm] <=> H+ [cytoplasm] + sodium [extracellular]. sodium proton antiporter, encoded by YDR456W or YLR138W.
- H+ [cytoplasm] + spermidine [extracellular] <=> H+ [extracellular] + spermidine [cytoplasm]. spermidine transport, encoded by YDR508C or YLL028W or YDR508C or YDR508C or YDR508C or YDR508C or YHL016C or YHL016C or YBR132C or YDR508C or YDR508C or YLL028W. PMID 17218313, 9920864. MetaNetX MNXR104497.
- H2O [cytoplasm] + spermidine [cytoplasm] + ubiquinone-6 [mitochondrion] => 4-aminobutanal [cytoplasm] + trimethylenediamine [cytoplasm] + ubiquinol-6 [mitochondrion]. deoxyhypusine synthase, cytosolic/mitochondrial (EC 2.5.1.46), encoded by YHR068W. MetaNetX MNXR136013.
- 4-aminobutanal [cytoplasm] <=> 4-aminobutanal [mitochondrion]. 4-aminobutanal transport, no gene assigned. MetaNetX MNXR94992.
- 4-aminobutanal + H2O + NAD => gamma-aminobutyrate + 2 H+ + NADH in the cytoplasm. 4-aminobutanal:NAD+ 1-oxidoreductase; 4-aminobutyraldehyde:NAD+ oxidoreductase (EC 1.2.1.3), encoded by YMR110C or YMR110C or YMR110C or YMR110C. KEGG R02549; MetaNetX MNXR95191. added after new annotation (PR #142)
- H2O + oxygen + trimethylenediamine => 3-aminopropanal + ammonium + hydrogen peroxide in the cytoplasm. primary-amine oxidase (EC 1.4.3.21, 1.4.3.22), encoded by Yarrowia_lipolytica@Seq_1573 or Yarrowia_lipolytica@Seq_4878 or Yarrowia_lipolytica@Seq_5640. KEGG R03139; MetaNetX MNXR107977.
- H+ [vacuole] + spermidine [cytoplasm] <=> H+ [cytoplasm] + spermidine [vacuole]. spermidine transport, encoded by YLL028W or YLL028W. PMID 11171066. MetaNetX MNXR104497.
- H2O + oxygen + spermidine => 4-aminobutanal + hydrogen peroxide + trimethylenediamine in the cytoplasm. spermidine:(acceptor) oxidoreductase (EC 1.5.3.14, 1.5.99.6), encoded by Yarrowia_lipolytica@Seq_1458. KEGG R01914; MetaNetX MNXR107227.
- H+ [cytoplasm] + spermine [extracellular] <=> H+ [extracellular] + spermine [cytoplasm]. spermine transport, encoded by YLL028W or YLL028W or YPR156C. PMID 9920864. MetaNetX MNXR104501.
- H+ [vacuole] + spermine [cytoplasm] <=> H+ [cytoplasm] + spermine [vacuole]. spermine transport, encoded by YLL028W or YLL028W or YPR156C. PMID 11171066. MetaNetX MNXR104501.
- sulphate [extracellular] => sulphate [cytoplasm]. sulfate uniport, encoded by YLR092W. MetaNetX MNXR104469.
- sulphate [cytoplasm] <=> sulphate [endoplasmic reticulum]. Putative sulfate transporter YPR003C, encoded by YPR003C. added after new annotation (PR #142)
- UDP-D-galactose [cytoplasm] => UDP-D-galactose [Golgi]. UDPgalactose transport, encoded by YPL244C. PMID 11284009. MetaNetX MNXR105061.
- H+ [extracellular] + uracil [extracellular] => H+ [cytoplasm] + uracil [cytoplasm]. uracil transport, encoded by YBL042C. MetaNetX MNXR105148.
- ribose-5-phosphate + uracil <=> H2O + pseudouridine 5'-phosphate in the cytoplasm. yUMP synthetase (EC 5.4.99.-, 5.4.99.25, 5.4.99.44, 5.4.99.45), encoded by YFL001W or YNL292W or YPL212C.
- uracil + aldehydo-D-ribose 5-phosphate <=> H2O + pseudouridine 5'-phosphate in the cytoplasm. uracil hydro-lyase (adding D-ribose 5-phosphate;pseudouridine-5'-phosphate-forming) (EC 4.2.1.70), encoded by Yarrowia_lipolytica@Seq_6115. KEGG R01055; MetaNetX MNXR141222.
- 2 H+ [extracellular] + urea [extracellular] <=> 2 H+ [cytoplasm] + urea [cytoplasm]. urea transport, encoded by YHL016C or YHL016C. MetaNetX MNXR105154.
- H+ [extracellular] + uridine [extracellular] => H+ [cytoplasm] + uridine [cytoplasm]. uridine transport, encoded by YBL042C. PMID 10827169. MetaNetX MNXR105166.
- FMN [mitochondrion] + H+ [cytoplasm] + UMP [mitochondrion] + UTP [cytoplasm] => FMN [cytoplasm] + H+ [mitochondrion] + UMP [cytoplasm] + UTP [mitochondrion]. UTP transport, encoded by YBR192W. PMID 16844075.